A KEGG organism pathway
Organism: Variovorax paradoxus S110 (Prokaryotes > Bacteria > Betaproteobacteria > Variovorax) (part 3 of 10)
Derived from the reference map by orthology, which does not show that the pathway is active here.

## Reaction sequence 17
7. New starting compound: UDP <=> dUDP. dUDP + Thioredoxin disulfide + H2O <=> Thioredoxin + UDP (R02018, EC 1.17.4.1). Catalysed by ribonucleoside-diphosphate reductase alpha chain: Vapar_0956; ribonucleoside-diphosphate reductase beta chain: Vapar_0955.
8. dUDP <=> dUTP. ATP + dUDP <=> ADP + dUTP (R02331, EC 2.7.4.6). Catalysed by nucleoside-diphosphate kinase: Vapar_2183.

## Reaction sequence 18
1. L-Aspartate <=> Iminoaspartate. L-Aspartate + Oxygen <=> Iminoaspartate + Hydrogen peroxide (R00481, EC 1.4.3.16). Catalysed by L-aspartate oxidase: Vapar_4092. Alternatively: L-Aspartate + NAD+ <=> Iminoaspartate + NADH + H+ (R07410, EC 1.4.1.21). Catalysed by aspartate dehydrogenase: Vapar_3166. Alternatively: L-Aspartate + NADP+ <=> Iminoaspartate + NADPH + H+ (R07407, EC 1.4.1.21). Catalysed by aspartate dehydrogenase: Vapar_3166.
2. Iminoaspartate <=> Quinolinate. Quinolinate + 2 H2O + Orthophosphate <=> Iminoaspartate + Glycerone phosphate (R04292, EC 2.5.1.72). Catalysed by quinolinate synthase: Vapar_4097.
3. Quinolinate <=> Nicotinate D-ribonucleotide. Nicotinate D-ribonucleotide + Diphosphate + CO2 <=> Quinolinate + 5-Phospho-alpha-D-ribose 1-diphosphate (R03348, EC 2.4.2.19). Catalysed by nicotinate-nucleotide pyrophosphorylase (carboxylating): Vapar_4098.
4. Nicotinate D-ribonucleotide <=> Deamino-NAD+. ATP + Nicotinate D-ribonucleotide <=> Diphosphate + Deamino-NAD+ (R03005, EC 2.7.7.1, 2.7.7.18). Catalysed by nicotinate-nucleotide adenylyltransferase: Vapar_2686; bifunctional NMN adenylyltransferase/nudix hydrolase: Vapar_6285.
5. Deamino-NAD+ <=> NAD+. ATP + Deamino-NAD+ + Ammonia <=> AMP + Diphosphate + NAD+ (R00189, EC 6.3.1.5). Catalysed by NAD+ synthase: Vapar_0718. Alternatively: ATP + Deamino-NAD+ + L-Glutamine + H2O <=> AMP + Diphosphate + NAD+ + L-Glutamate (R00257, EC 6.3.5.1). Catalysed by NAD+ synthase (glutamine-hydrolysing): Vapar_2360, Vapar_6284.

## Reaction sequence 19
1. GTP <=> Formamidopyrimidine nucleoside triphosphate. Reaction R00428 (Vapar_4119), as in step 1 of reaction sequence 5.
2. Formamidopyrimidine nucleoside triphosphate <=> 2,5-Diaminopyrimidine nucleoside triphosphate. Reaction R05046 (Vapar_4119), as in step 2 of reaction sequence 5.
3. 2,5-Diaminopyrimidine nucleoside triphosphate <=> 2,5-Diamino-6-(5'-triphosphoryl-3',4'-trihydroxy-2'-oxopentyl)-amino-4-oxopyrimidine. Reaction R05048 (Vapar_4119), as in step 3 of reaction sequence 5.
4. 2,5-Diamino-6-(5'-triphosphoryl-3',4'-trihydroxy-2'-oxopentyl)-amino-4-oxopyrimidine <=> 7,8-Dihydroneopterin 3'-triphosphate. Reaction R04639 (Vapar_4119), as in step 4 of reaction sequence 5.
5. 7,8-Dihydroneopterin 3'-triphosphate <=> 6-Carboxy-5,6,7,8-tetrahydropterin. 7,8-Dihydroneopterin 3'-triphosphate + H2O <=> 6-Carboxy-5,6,7,8-tetrahydropterin + Acetaldehyde + Triphosphate (R09959, EC 4.1.2.50). Catalysed by 6-pyruvoyltetrahydropterin/6-carboxytetrahydropterin synthase: Vapar_4096.
6. 6-Carboxy-5,6,7,8-tetrahydropterin <=> 7-Carboxy-7-carbaguanine. 6-Carboxy-5,6,7,8-tetrahydropterin <=> 7-Carboxy-7-carbaguanine + Ammonia (R10002, EC 4.3.99.3). Catalysed by 7-carboxy-7-deazaguanine synthase: Vapar_4095.
7. 7-Carboxy-7-carbaguanine <=> 7-Cyano-7-carbaguanine. 2 ATP + Ammonia + 7-Carboxy-7-carbaguanine <=> 2 AMP + 2 Diphosphate + 7-Cyano-7-carbaguanine (R09978, EC 6.3.4.20). Catalysed by 7-cyano-7-deazaguanine synthase: Vapar_1063.
8. 7-Cyano-7-carbaguanine <=> 7-Aminomethyl-7-carbaguanine. 7-Aminomethyl-7-carbaguanine + 2 NADP+ <=> 7-Cyano-7-carbaguanine + 2 NADPH + 2 H+ (R07605, EC 1.7.1.13). Catalysed by 7-cyano-7-deazaguanine reductase: Vapar_1304.

## Reaction sequence 20
1. Phosphoenolpyruvate + D-Erythrose 4-phosphate <=> 2-Dehydro-3-deoxy-D-arabino-heptonate 7-phosphate. Phosphoenolpyruvate + D-Erythrose 4-phosphate + H2O <=> 2-Dehydro-3-deoxy-D-arabino-heptonate 7-phosphate + Orthophosphate (R01826, EC 2.5.1.54). Catalysed by 3-deoxy-7-phosphoheptulonate synthase: Vapar_0944, Vapar_1003.
2. 2-Dehydro-3-deoxy-D-arabino-heptonate 7-phosphate <=> 3-Dehydroquinate. 2-Dehydro-3-deoxy-D-arabino-heptonate 7-phosphate <=> 3-Dehydroquinate + Orthophosphate (R03083, EC 4.2.3.4). Catalysed by 3-dehydroquinate synthase: Vapar_1146.
3. 3-Dehydroquinate <=> 3-Dehydroshikimate. 3-Dehydroquinate <=> 3-Dehydroshikimate + H2O (R03084, EC 4.2.1.10). Catalysed by 3-dehydroquinate dehydratase II: Vapar_1707, Vapar_5722.
4. 3-Dehydroshikimate <=> Shikimate. Shikimate + NADP+ <=> 3-Dehydroshikimate + NADPH + H+ (R02413, EC 1.1.1.25). Catalysed by shikimate dehydrogenase: Vapar_0935.
5. Shikimate <=> Shikimate 3-phosphate. ATP + Shikimate <=> ADP + Shikimate 3-phosphate (R02412, EC 2.7.1.71). Catalysed by shikimate kinase: Vapar_1145.
6. Shikimate 3-phosphate <=> 5-O-(1-Carboxyvinyl)-3-phosphoshikimate. Phosphoenolpyruvate + Shikimate 3-phosphate <=> Orthophosphate + 5-O-(1-Carboxyvinyl)-3-phosphoshikimate (R03460, EC 2.5.1.19). Catalysed by 3-phosphoshikimate 1-carboxyvinyltransferase: Vapar_1615.
7. 5-O-(1-Carboxyvinyl)-3-phosphoshikimate <=> Chorismate. 5-O-(1-Carboxyvinyl)-3-phosphoshikimate <=> Chorismate + Orthophosphate (R01714, EC 4.2.3.5). Catalysed by chorismate synthase: Vapar_3358.

## Reaction sequence 21
1. D-Fructose 6-phosphate <=> D-Glucosamine 6-phosphate. L-Glutamine + D-Fructose 6-phosphate <=> L-Glutamate + D-Glucosamine 6-phosphate (R00768, EC 2.6.1.16). Catalysed by glutamine---fructose-6-phosphate transaminase (isomerizing): Vapar_1001.
2. D-Glucosamine 6-phosphate <=> alpha-D-Glucosamine 1-phosphate. alpha-D-Glucosamine 1-phosphate <=> D-Glucosamine 6-phosphate (R02060, EC 5.4.2.10). Catalysed by phosphoglucosamine mutase: Vapar_2626.
3. alpha-D-Glucosamine 1-phosphate <=> N-Acetyl-alpha-D-glucosamine 1-phosphate. Acetyl-CoA + alpha-D-Glucosamine 1-phosphate <=> CoA + N-Acetyl-alpha-D-glucosamine 1-phosphate (R05332, EC 2.3.1.157). Catalysed by bifunctional UDP-N-acetylglucosamine pyrophosphorylase / glucosamine-1-phosphate N-acetyltransferase: Vapar_0999, transferase (Vapar_4080).
4. N-Acetyl-alpha-D-glucosamine 1-phosphate <=> UDP-N-acetyl-alpha-D-glucosamine. UTP + N-Acetyl-alpha-D-glucosamine 1-phosphate <=> Diphosphate + UDP-N-acetyl-alpha-D-glucosamine (R00416, EC 2.7.7.23). Catalysed by bifunctional UDP-N-acetylglucosamine pyrophosphorylase / glucosamine-1-phosphate N-acetyltransferase: Vapar_0999, transferase.
5. UDP-N-acetyl-alpha-D-glucosamine <=> UDP-N-acetyl-3-(1-carboxyvinyl)-D-glucosamine. Phosphoenolpyruvate + UDP-N-acetyl-alpha-D-glucosamine <=> UDP-N-acetyl-3-(1-carboxyvinyl)-D-glucosamine + Orthophosphate (R00660, EC 2.5.1.7). Catalysed by UDP-N-acetylglucosamine 1-carboxyvinyltransferase: Vapar_1163, Vapar_3230.
6. UDP-N-acetyl-3-(1-carboxyvinyl)-D-glucosamine <=> UDP-N-acetylmuramate. UDP-N-acetylmuramate + NAD+ <=> UDP-N-acetyl-3-(1-carboxyvinyl)-D-glucosamine + NADH + H+ (R03191, EC 1.3.1.98). Catalysed by UDP-N-acetylmuramate dehydrogenase: Vapar_3768. Alternatively: UDP-N-acetylmuramate + NADP+ <=> UDP-N-acetyl-3-(1-carboxyvinyl)-D-glucosamine + NADPH + H+ (R03192, EC 1.3.1.98). Catalysed by UDP-N-acetylmuramate dehydrogenase: Vapar_3768.

## Reaction sequence 22
1. Chorismate <=> Anthranilate. Chorismate + Ammonia <=> Anthranilate + Pyruvate + H2O (R00985, EC 4.1.3.27). Catalysed by anthranilate synthase component I: Vapar_0573; anthranilate synthase component II: Vapar_0575. Alternatively: Chorismate + L-Glutamine <=> Anthranilate + Pyruvate + L-Glutamate (R00986, EC 4.1.3.27). Catalysed by anthranilate synthase component I: Vapar_0573; anthranilate synthase component II: Vapar_0575.
2. Anthranilate <=> N-(5-Phospho-D-ribosyl)anthranilate. N-(5-Phospho-D-ribosyl)anthranilate + Diphosphate <=> Anthranilate + 5-Phospho-alpha-D-ribose 1-diphosphate (R01073, EC 2.4.2.18). Catalysed by anthranilate phosphoribosyltransferase: Vapar_0578.
3. N-(5-Phospho-D-ribosyl)anthranilate <=> 1-(2-Carboxyphenylamino)-1-deoxy-D-ribulose 5-phosphate (R03509, EC 5.3.1.24). Catalysed by phosphoribosylanthranilate isomerase: Vapar_1416; phosphoribosyl isomerase A: Vapar_3068.
4. 1-(2-Carboxyphenylamino)-1-deoxy-D-ribulose 5-phosphate <=> Indoleglycerol phosphate. 1-(2-Carboxyphenylamino)-1-deoxy-D-ribulose 5-phosphate <=> Indoleglycerol phosphate + CO2 + H2O (R03508, EC 4.1.1.48). Catalysed by indole-3-glycerol phosphate synthase: Vapar_0579.
5. Indoleglycerol phosphate <=> L-Tryptophan. L-Serine + Indoleglycerol phosphate <=> L-Tryptophan + D-Glyceraldehyde 3-phosphate + H2O (R02722, EC 4.2.1.20). Catalysed by tryptophan synthase alpha chain: Vapar_1414; tryptophan synthase beta chain: Vapar_1415.

## Reaction sequence 23
1. L-Glutamate <=> N-Acetyl-L-glutamate. Acetyl-CoA + L-Glutamate <=> CoA + N-Acetyl-L-glutamate (R00259, EC 2.3.1.1). Catalysed by glutamate N-acetyltransferase / amino-acid N-acetyltransferase: Vapar_4231; amino-acid N-acetyltransferase: Vapar_2722; N-acetylglutamate synthase: Vapar_0018.
2. N-Acetyl-L-glutamate <=> N-Acetyl-L-glutamate 5-phosphate. ATP + N-Acetyl-L-glutamate <=> ADP + N-Acetyl-L-glutamate 5-phosphate (R02649, EC 2.7.2.8). Catalysed by acetylglutamate kinase: Vapar_0773.
3. N-Acetyl-L-glutamate 5-phosphate <=> N-Acetyl-L-glutamate 5-semialdehyde. N-Acetyl-L-glutamate 5-semialdehyde + Orthophosphate + NADP+ <=> N-Acetyl-L-glutamate 5-phosphate + NADPH + H+ (R03443, EC 1.2.1.38). Catalysed by N-acetyl-gamma-glutamyl-phosphate reductase: Vapar_5193.
4. N-Acetyl-L-glutamate 5-semialdehyde <=> N-Acetylornithine. N-Acetylornithine + 2-Oxoglutarate <=> N-Acetyl-L-glutamate 5-semialdehyde + L-Glutamate (R02283, EC 2.6.1.11). Catalysed by acetylornithine/N-succinyldiaminopimelate aminotransferase: Vapar_1452.
5. N-Acetylornithine <=> L-Ornithine. N-Acetylornithine + H2O <=> Acetate + L-Ornithine (R00669, EC 3.5.1.16). Catalysed by acetylornithine deacetylase: Vapar_0331, Vapar_3755. Alternatively: N-Acetylornithine + L-Glutamate <=> L-Ornithine + N-Acetyl-L-glutamate (R02282, EC 2.3.1.35). Catalysed by glutamate N-acetyltransferase / amino-acid N-acetyltransferase: Vapar_4231.

## Reaction sequence 24
1. Acetyl-CoA + Oxaloacetate <=> Citrate. Reaction R00351 (Vapar_1313, Vapar_1425, Vapar_4823, Vapar_5653, Vapar_5753), as in step 1 of reaction sequence 3.
2. Citrate <=> cis-Aconitate. Reaction R01325 (Vapar_1440, Vapar_6188, Vapar_1436), as in step 2 of reaction sequence 3.
3. cis-Aconitate <=> Isocitrate. Reaction R01900 (Vapar_1440, Vapar_6188, Vapar_1436), as in step 2 of reaction sequence 3.
4. Isocitrate <=> Glyoxylate. Isocitrate <=> Succinate + Glyoxylate (R00479, EC 4.1.3.1). Catalysed by isocitrate/methylisocitrate lyase: Vapar_1869.
5. Acetyl-CoA + Glyoxylate <=> (S)-Malate. (S)-Malate + CoA <=> Acetyl-CoA + H2O + Glyoxylate (R00472, EC 2.3.3.9). Catalysed by malate synthase: Vapar_0452.
6. (S)-Malate <=> Oxaloacetate. Reaction R00342 (Vapar_1432), as in step 10 of reaction sequence 3.

## Reaction sequence 25
1. L-Aspartate <=> 4-Phospho-L-aspartate. Reaction R00480 (Vapar_3086), as in step 1 of reaction sequence 12.
2. 4-Phospho-L-aspartate <=> L-Aspartate 4-semialdehyde. Reaction R02291 (Vapar_1419), as in step 2 of reaction sequence 12.
3. L-Aspartate 4-semialdehyde <=> L-Homoserine. L-Homoserine + NAD+ <=> L-Aspartate 4-semialdehyde + NADH + H+ (R01773, EC 1.1.1.3). Catalysed by homoserine dehydrogenase: Vapar_1831, Vapar_2035. Alternatively: L-Homoserine + NADP+ <=> L-Aspartate 4-semialdehyde + NADPH + H+ (R01775, EC 1.1.1.3). Catalysed by homoserine dehydrogenase: Vapar_1831, Vapar_2035.
4. L-Homoserine <=> O-Phospho-L-homoserine. ATP + L-Homoserine <=> ADP + O-Phospho-L-homoserine (R01771, EC 2.7.1.39). Catalysed by homoserine kinase type II: Vapar_1540.
5. O-Phospho-L-homoserine <=> L-Threonine. O-Phospho-L-homoserine + H2O <=> L-Threonine + Orthophosphate (R01466, EC 4.2.3.1). Catalysed by threonine synthase: Vapar_1832, Vapar_4235.

## Reaction sequence 26
1. UDP <=> dUDP. Reaction R02018 (Vapar_0956, Vapar_0955), as in step 7 of reaction sequence 17.
2. dUDP <=> dUTP. Reaction R02331 (Vapar_2183), as in step 8 of reaction sequence 17.
3. dUTP <=> dUMP. dUTP + H2O <=> dUMP + Diphosphate (R02100, EC 3.6.1.23). Catalysed by dUTP diphosphatase: Vapar_3440.
4. dUMP <=> dTMP. dUMP + 5,10-Methylenetetrahydrofolate <=> Dihydrofolate + dTMP (R02101, EC 2.1.1.45). Catalysed by thymidylate synthase: Vapar_1664.
5. dTMP <=> dTDP. ATP + dTMP <=> ADP + dTDP (R02094, EC 2.7.4.9). Catalysed by dTMP kinase: Vapar_2858.
6. dTDP <=> dTTP. ATP + dTDP <=> ADP + dTTP (R02093, EC 2.7.4.6). Catalysed by nucleoside-diphosphate kinase: Vapar_2183.

## Reaction sequence 27 (genes listed for only part of it)
1. AMP <=> IMP. Reaction R00181. No gene is listed for this step.
2. IMP <=> Inosine. IMP + H2O <=> Inosine + Orthophosphate (R01126, EC 3.1.3.5). Catalysed by 5'-nucleotidase: Vapar_1070, Vapar_3482; 5'/3'-nucleotidase: Vapar_1797.
3. From the substrate of step 1: AMP <=> Adenosine. AMP + H2O <=> Adenosine + Orthophosphate (R00183, EC 3.1.3.5). Catalysed by 5'-nucleotidase: Vapar_1070, Vapar_3482; 5'/3'-nucleotidase: Vapar_1797.
4. Adenosine <=> Inosine. Adenosine + H2O <=> Inosine + Ammonia (R01560, EC 3.5.4.4). Catalysed by purine-nucleoside/S-methyl-5'-thioadenosine phosphorylase / adenosine deaminase: Vapar_2020.
5. Inosine <=> Hypoxanthine. Inosine + Orthophosphate <=> Hypoxanthine + alpha-D-Ribose 1-phosphate (R01863, EC 2.4.2.1). Catalysed by purine-nucleoside/S-methyl-5'-thioadenosine phosphorylase / adenosine deaminase: Vapar_2020; purine/pyrimidine-nucleoside phosphorylase: Vapar_3765.
6. Hypoxanthine <=> Xanthine. Hypoxanthine + NAD+ + H2O <=> Xanthine + NADH + H+ (R01768, EC 1.17.1.4). Catalysed by xanthine dehydrogenase YagR molybdenum-binding subunit: Vapar_3812, Vapar_5488; xanthine dehydrogenase YagS FAD-binding subunit: Vapar_3811, Vapar_5489; xanthine dehydrogenase small subunit: Vapar_3907; xanthine dehydrogenase large subunit: Vapar_3906; xanthine dehydrogenase YagT iron-sulfur-binding subunit: Vapar_3810, Vapar_5490.
7. Xanthine <=> Urate. Xanthine + NAD+ + H2O <=> Urate + NADH + H+ (R02103, EC 1.17.1.4). Catalysed by xanthine dehydrogenase YagR molybdenum-binding subunit: Vapar_3812, Vapar_5488; xanthine dehydrogenase YagS FAD-binding subunit: Vapar_3811, Vapar_5489; xanthine dehydrogenase small subunit: Vapar_3907; xanthine dehydrogenase large subunit: Vapar_3906; xanthine dehydrogenase YagT iron-sulfur-binding subunit: Vapar_3810, Vapar_5490.

## Reaction sequence 28
1. IMP <=> Xanthosine 5'-phosphate. IMP + NAD+ + H2O <=> Xanthosine 5'-phosphate + NADH + H+ (R01130, EC 1.1.1.205). Catalysed by IMP dehydrogenase: Vapar_2761.
2. Xanthosine 5'-phosphate <=> GMP. ATP + Xanthosine 5'-phosphate + Ammonia <=> AMP + Diphosphate + GMP (R01230, EC 6.3.5.2). Catalysed by GMP synthase (glutamine-hydrolysing): Vapar_2764. Alternatively: ATP + Xanthosine 5'-phosphate + L-Glutamine + H2O <=> AMP + Diphosphate + GMP + L-Glutamate (R01231, EC 6.3.5.2). Catalysed by GMP synthase (glutamine-hydrolysing): Vapar_2764.
3. GMP <=> GDP. ATP + GMP <=> ADP + GDP (R00332, EC 2.7.4.8). Catalysed by guanylate kinase: Vapar_4329.
4. GDP <=> GTP. ATP + GDP <=> ADP + GTP (R00330, EC 2.7.4.6). Catalysed by nucleoside-diphosphate kinase: Vapar_2183.

## Reaction sequence 29
1. UMP <=> UDP. ATP + UMP <=> ADP + UDP (R00158, EC 2.7.4.22). Catalysed by uridylate kinase: Vapar_2601.
2. UDP <=> UTP. ATP + UDP <=> ADP + UTP (R00156, EC 2.7.4.6). Catalysed by nucleoside-diphosphate kinase: Vapar_2183.
3. UTP <=> CTP. ATP + UTP + Ammonia <=> ADP + Orthophosphate + CTP (R00571, EC 6.3.4.2). Catalysed by CTP synthase: Vapar_3443. Alternatively: ATP + UTP + L-Glutamine + H2O <=> ADP + Orthophosphate + CTP + L-Glutamate (R00573, EC 6.3.4.2). Catalysed by CTP synthase: Vapar_3443.
4. CTP <=> CDP. ATP + CDP <=> ADP + CTP (R00570, EC 2.7.4.6). Catalysed by nucleoside-diphosphate kinase: Vapar_2183.

## Reaction sequence 30
1. L-Tyrosine <=> 3-(4-Hydroxyphenyl)pyruvate. L-Tyrosine + 2-Oxoglutarate <=> 3-(4-Hydroxyphenyl)pyruvate + L-Glutamate (R00734, EC 2.6.1.1, 2.6.1.57, 2.6.1.9). Catalysed by aspartate aminotransferase: Vapar_0312, Vapar_5800, Vapar_6360; histidinol-phosphate aminotransferase: Vapar_1167, Vapar_1479, Vapar_2556; aromatic-amino-acid transaminase: Vapar_2139.
2. 3-(4-Hydroxyphenyl)pyruvate <=> Homogentisate. 3-(4-Hydroxyphenyl)pyruvate + Oxygen <=> Homogentisate + CO2 (R02521, EC 1.13.11.27). Catalysed by 4-hydroxyphenylpyruvate dioxygenase: Vapar_3320, Vapar_4766.
3. Homogentisate <=> 4-Maleylacetoacetate. Homogentisate + Oxygen <=> 4-Maleylacetoacetate (R02519, EC 1.13.11.5). Catalysed by homogentisate 1,2-dioxygenase: Vapar_0289.
4. 4-Maleylacetoacetate <=> 4-Fumarylacetoacetate (R03181, EC 5.2.1.2). Catalysed by maleylacetoacetate isomerase: Vapar_2019.
5. 4-Fumarylacetoacetate <=> Acetoacetate + Fumarate. Acetoacetate + Fumarate <=> 4-Fumarylacetoacetate + H2O (R01364, EC 3.7.1.2). Catalysed by fumarylacetoacetase: Vapar_0100, Vapar_0287; fumarylacetoacetate (FAA) hydrolase: Vapar_4783.

## Reaction sequence 31
1. L-Histidine <=> Urocanate. L-Histidine <=> Urocanate + Ammonia (R01168, EC 4.3.1.3). Catalysed by histidine ammonia-lyase: Vapar_0158.
2. Urocanate <=> 4-Imidazolone-5-propanoate. 4-Imidazolone-5-propanoate <=> Urocanate + H2O (R02914, EC 4.2.1.49). Catalysed by urocanate hydratase: Vapar_0159.
3. 4-Imidazolone-5-propanoate <=> N-Formimino-L-glutamate. 4-Imidazolone-5-propanoate + H2O <=> N-Formimino-L-glutamate (R02288, EC 3.5.2.7). Catalysed by imidazolonepropionase: Vapar_0164.
4. N-Formimino-L-glutamate <=> N-Formyl-L-glutamate. N-Formimino-L-glutamate + H2O <=> N-Formyl-L-glutamate + Ammonia (R02286, EC 3.5.3.13). Catalysed by formimidoylglutamate deiminase: Vapar_0165.
5. N-Formyl-L-glutamate <=> L-Glutamate. N-Formyl-L-glutamate + H2O <=> Formate + L-Glutamate (R00525, EC 3.5.1.68). Catalysed by N-formylglutamate deformylase: Vapar_0166.

## Reaction sequence 32
1. L-Valine <=> 3-Methyl-2-oxobutanoic acid. Reaction R01214 (Vapar_0254, Vapar_5244), as in step 5 of reaction sequence 8.
2. 3-Methyl-2-oxobutanoic acid <=> 2-Dehydropantoate. 5,10-Methylenetetrahydrofolate + 3-Methyl-2-oxobutanoic acid + H2O <=> Tetrahydrofolate + 2-Dehydropantoate (R01226, EC 2.1.2.11). Catalysed by 3-methyl-2-oxobutanoate hydroxymethyltransferase: Vapar_4093.
3. 2-Dehydropantoate <=> (R)-Pantoate. (R)-Pantoate + NADP+ <=> 2-Dehydropantoate + NADPH + H+ (R02472, EC 1.1.1.169). Catalysed by 2-dehydropantoate 2-reductase: Vapar_0234, Vapar_2967, Vapar_3175, Vapar_4304, Vapar_4479, Vapar_4956.
4. New starting compound: L-Aspartate <=> beta-Alanine. L-Aspartate <=> beta-Alanine + CO2 (R00489, EC 4.1.1.11). Catalysed by aspartate 1-decarboxylase: Vapar_2075, Vapar_6002.
5. (R)-Pantoate + beta-Alanine <=> Pantothenate. ATP + (R)-Pantoate + beta-Alanine <=> AMP + Diphosphate + Pantothenate (R02473, EC 6.3.2.1). Catalysed by pantoate--beta-alanine ligase: Vapar_4094.

## Reaction sequence 33
1. Pantothenate <=> D-4'-Phosphopantothenate. ATP + Pantothenate <=> ADP + D-4'-Phosphopantothenate (R03018, EC 2.7.1.33). Catalysed by type III pantothenate kinase: Vapar_4947.
2. D-4'-Phosphopantothenate <=> (R)-4'-Phosphopantothenoyl-L-cysteine. CTP + D-4'-Phosphopantothenate + L-Cysteine <=> CMP + Diphosphate + (R)-4'-Phosphopantothenoyl-L-cysteine (R04231, EC 6.3.2.5). Catalysed by phosphopantothenoylcysteine decarboxylase / phosphopantothenate---cysteine ligase: Vapar_3442.
3. (R)-4'-Phosphopantothenoyl-L-cysteine <=> Pantetheine 4'-phosphate. (R)-4'-Phosphopantothenoyl-L-cysteine <=> Pantetheine 4'-phosphate + CO2 (R03269, EC 4.1.1.36). Catalysed by phosphopantothenoylcysteine decarboxylase / phosphopantothenate---cysteine ligase: Vapar_3442.
4. Pantetheine 4'-phosphate <=> Dephospho-CoA. ATP + Pantetheine 4'-phosphate <=> Diphosphate + Dephospho-CoA (R03035, EC 2.7.7.3). Catalysed by pantetheine-phosphate adenylyltransferase: Vapar_4368.
5. Dephospho-CoA <=> CoA. ATP + Dephospho-CoA <=> ADP + CoA (R00130, EC 2.7.1.24). Catalysed by dephospho-CoA kinase: Vapar_4223.

## Reaction sequence 34
1. Pimeloyl-[acyl-carrier protein] <=> 8-Amino-7-oxononanoate. Pimeloyl-[acyl-carrier protein] + L-Alanine <=> 8-Amino-7-oxononanoate + Acyl-carrier protein + CO2 (R10124, EC 2.3.1.47). Catalysed by 8-amino-7-oxononanoate synthase: Vapar_2811.
2. New starting compound: Pimeloyl-CoA <=> 8-Amino-7-oxononanoate. Pimeloyl-CoA + L-Alanine <=> 8-Amino-7-oxononanoate + CoA + CO2 (R03210, EC 2.3.1.47). Catalysed by 8-amino-7-oxononanoate synthase: Vapar_2811.
3. 8-Amino-7-oxononanoate <=> 7,8-Diaminononanoate. S-Adenosyl-L-methionine + 8-Amino-7-oxononanoate <=> S-Adenosyl-4-methylthio-2-oxobutanoate + 7,8-Diaminononanoate (R03231, EC 2.6.1.62). Catalysed by adenosylmethionine---8-amino-7-oxononanoate aminotransferase: Vapar_2810.
4. 7,8-Diaminononanoate <=> Dethiobiotin. ATP + 7,8-Diaminononanoate + CO2 <=> ADP + Orthophosphate + Dethiobiotin (R03182, EC 6.3.3.3). Catalysed by dethiobiotin synthetase: Vapar_2812.
5. Dethiobiotin <=> Biotin. Dethiobiotin + Sulfur donor + 2 S-Adenosyl-L-methionine + 2 e- + 2 H+ <=> Biotin + 2 L-Methionine + 2 5'-Deoxyadenosine (R01078, EC 2.8.1.6). Catalysed by biotin synthase: Vapar_2132.

## Reaction sequence 35
1. 3,4-Dihydroxyphenylacetate <=> 2-Hydroxy-5-carboxymethylmuconate semialdehyde. 3,4-Dihydroxyphenylacetate + Oxygen <=> 2-Hydroxy-5-carboxymethylmuconate semialdehyde (R03303, EC 1.13.11.15). Catalysed by 3,4-dihydroxyphenylacetate 2,3-dioxygenase: Vapar_0242.
2. 2-Hydroxy-5-carboxymethylmuconate semialdehyde <=> 5-Carboxymethyl-2-hydroxymuconate. 2-Hydroxy-5-carboxymethylmuconate semialdehyde + NAD+ + H2O <=> 5-Carboxymethyl-2-hydroxymuconate + NADH + H+ (R04418, EC 1.2.1.60). Catalysed by 5-carboxymethyl-2-hydroxymuconic-semialdehyde dehydrogenase: Vapar_0243.
3. 5-Carboxymethyl-2-hydroxymuconate <=> 5-Carboxy-2-oxohept-3-enedioate (R04379, EC 5.3.3.10). Catalysed by 5-carboxymethyl-2-hydroxymuconate isomerase: Vapar_0241.
4. 5-Carboxy-2-oxohept-3-enedioate <=> 2-Hydroxyhepta-2,4-dienedioate. 5-Carboxy-2-oxohept-3-enedioate <=> 2-Hydroxyhepta-2,4-dienedioate + CO2 (R04380, EC 4.1.1.68). Catalysed by 5-oxopent-3-ene-1,2,5-tricarboxylate decarboxylase / 2-hydroxyhepta-2,4-diene-1,7-dioate isomerase: Vapar_0244, Vapar_0245.
5. 2-Hydroxyhepta-2,4-dienedioate <=> 2-Oxohept-3-enedioate. 2-Oxohept-3-enedioate <=> 2-Hydroxyhepta-2,4-dienedioate (R04134, EC 5.3.3.-). Catalysed by 5-oxopent-3-ene-1,2,5-tricarboxylate decarboxylase / 2-hydroxyhepta-2,4-diene-1,7-dioate isomerase: Vapar_0244, Vapar_0245.

## Reaction sequence 36
1. D-Galactonate <=> 2-Dehydro-3-deoxy-D-galactonate. D-Galactonate <=> 2-Dehydro-3-deoxy-D-galactonate + H2O (R03033, EC 4.2.1.6). Catalysed by galactonate dehydratase: Vapar_5329, Vapar_5534.
2. 2-Dehydro-3-deoxy-D-galactonate <=> 2-Dehydro-3-deoxy-6-phospho-D-galactonate. ATP + 2-Dehydro-3-deoxy-D-galactonate <=> ADP + 2-Dehydro-3-deoxy-6-phospho-D-galactonate (R03387, EC 2.7.1.58). Catalysed by 2-dehydro-3-deoxygalactonokinase: Vapar_3690, Vapar_6031.
3. 2-Dehydro-3-deoxy-6-phospho-D-galactonate <=> D-Glyceraldehyde 3-phosphate. 2-Dehydro-3-deoxy-6-phospho-D-galactonate <=> Pyruvate + D-Glyceraldehyde 3-phosphate (R01064, EC 4.1.2.21). Catalysed by 2-dehydro-3-deoxyphosphogalactonate aldolase: Vapar_3691.
4. D-Glyceraldehyde 3-phosphate <=> 3-Phospho-D-glyceroyl phosphate. Reaction R01061 (Vapar_5258), as in step 3 of reaction sequence 4.
5. 3-Phospho-D-glyceroyl phosphate <=> 3-Phospho-D-glycerate. Reaction R01512 (Vapar_3023, Vapar_5101), as in step 2 of reaction sequence 4.

## Reaction sequence 37 (genes listed for only part of it)
1. D-Glucose 1-phosphate <=> ADP-glucose. ATP + D-Glucose 1-phosphate <=> Diphosphate + ADP-glucose (R00948, EC 2.7.7.27). Catalysed by glucose-1-phosphate adenylyltransferase: Vapar_0413.
2. ADP-glucose <=> Amylose. ADP-glucose + Amylose <=> ADP + Amylose (R02421, EC 2.4.1.21). Catalysed by starch synthase: Vapar_0412.
3. Amylose <=> Starch (R02110, EC 2.4.1.18). Catalysed by 1,4-alpha-glucan branching enzyme: Vapar_0415, Vapar_1978.
4. Starch <=> Maltodextrin. Starch + n H2O <=> (n+1) Maltodextrin (R11261, EC 3.2.1.68). Catalysed by isoamylase: Vapar_1982.
5. Maltodextrin <=> 1-alpha-D-[(1->4)-alpha-D-Glucosyl](n-1)-alpha-D-glucopyranoside. Reaction R01824. No gene is listed for this step.
6. 1-alpha-D-[(1->4)-alpha-D-Glucosyl](n-1)-alpha-D-glucopyranoside <=> alpha,alpha-Trehalose. 1-alpha-D-[(1->4)-alpha-D-Glucosyl](n-1)-alpha-D-glucopyranoside + H2O <=> alpha,alpha-Trehalose + Maltodextrin (R11256, EC 3.2.1.141). Catalysed by maltooligosyltrehalose trehalohydrolase: Vapar_1983.

## Reaction sequence 38
1. GTP <=> (8S)-3',8-Cyclo-7,8-dihydroguanosine 5'-triphosphate. GTP + S-Adenosyl-L-methionine + Reduced acceptor <=> (8S)-3',8-Cyclo-7,8-dihydroguanosine 5'-triphosphate + 5'-Deoxyadenosine + L-Methionine + Acceptor (R09394, EC 4.1.99.22). Catalysed by GTP 3',8-cyclase: Vapar_2343.
2. (8S)-3',8-Cyclo-7,8-dihydroguanosine 5'-triphosphate <=> Precursor Z. (8S)-3',8-Cyclo-7,8-dihydroguanosine 5'-triphosphate + H2O <=> Precursor Z + Diphosphate (R11372, EC 4.6.1.17). Catalysed by cyclic pyranopterin monophosphate synthase: Vapar_5177.
3. Precursor Z <=> Molybdopterin. Precursor Z + 2 Thiocarboxy-[sulfur-carrier protein] <=> Molybdopterin + 2 Sulfur-carrier protein (R09395, EC 2.8.1.12). Catalysed by molybdopterin synthase catalytic subunit: Vapar_1837.
4. Molybdopterin <=> Adenylated molybdopterin. ATP + Molybdopterin <=> Diphosphate + Adenylated molybdopterin (R09726, EC 2.7.7.75). Catalysed by molybdopterin adenylyltransferase: Vapar_3554.
5. Adenylated molybdopterin <=> Molybdoenzyme molybdenum cofactor. Adenylated molybdopterin + Molybdate <=> Molybdoenzyme molybdenum cofactor + AMP + H2O (R09735, EC 2.10.1.1). Catalysed by molybdopterin molybdotransferase: Vapar_1834, Vapar_2341.

## Reaction sequence 39
1. Uracil <=> (Z)-3-Ureidoacrylate peracid. Uracil + Reduced FMN + Oxygen <=> (Z)-3-Ureidoacrylate peracid + FMN (R09936, EC 1.14.99.46). Catalysed by pyrimidine oxygenase: Vapar_4838; flavin reductase: Vapar_4843.
2. (Z)-3-Ureidoacrylate peracid <=> (Z)-3-Peroxyaminoacrylate. (Z)-3-Ureidoacrylate peracid + H2O <=> (Z)-3-Peroxyaminoacrylate + Carbamate (R09947, EC 3.5.1.110). Catalysed by ureidoacrylate peracid hydrolase: Vapar_0804, Vapar_4839, Vapar_6045.
3. (Z)-3-Peroxyaminoacrylate <=> Aminoacrylate (R09982). Catalysed by aminoacrylate peracid reductase: Vapar_4840.
4. Aminoacrylate <=> 3-Oxopropanoate. Aminoacrylate + H2O <=> 3-Oxopropanoate + Ammonia (R09983, EC 3.5.1.-). Catalysed by aminoacrylate hydrolase: Vapar_4841.
5. 3-Oxopropanoate <=> 3-Hydroxypropanoate. 3-Hydroxypropanoate + NADP+ <=> 3-Oxopropanoate + NADPH + H+ (R09289, EC 1.1.1.-). Catalysed by 3-hydroxypropanoate dehydrogenase: Vapar_4842.

## Reaction sequence 40
1. IMP <=> N6-(1,2-Dicarboxyethyl)-AMP. GTP + IMP + L-Aspartate <=> GDP + Orthophosphate + N6-(1,2-Dicarboxyethyl)-AMP (R01135, EC 6.3.4.4). Catalysed by adenylosuccinate synthase: Vapar_2198.
2. N6-(1,2-Dicarboxyethyl)-AMP <=> AMP. N6-(1,2-Dicarboxyethyl)-AMP <=> Fumarate + AMP (R01083, EC 4.3.2.2). Catalysed by adenylosuccinate lyase: Vapar_5167.
3. AMP <=> ADP. ATP + AMP <=> 2 ADP (R00127, EC 2.7.4.3). Catalysed by adenylate kinase: Vapar_2638.
4. ADP <=> ATP. ATP + NDP <=> ADP + Nucleoside triphosphate (R00331, EC 2.7.4.6). Catalysed by nucleoside-diphosphate kinase: Vapar_2183.

## Reaction sequence 41
1. D-Ribulose 5-phosphate <=> D-Arabinose 5-phosphate. D-Arabinose 5-phosphate <=> D-Ribulose 5-phosphate (R01530, EC 5.3.1.13). Catalysed by arabinose-5-phosphate isomerase: Vapar_5294.
2. D-Arabinose 5-phosphate <=> 3-Deoxy-D-manno-octulosonate 8-phosphate. 3-Deoxy-D-manno-octulosonate 8-phosphate + Orthophosphate <=> Phosphoenolpyruvate + D-Arabinose 5-phosphate + H2O (R03254, EC 2.5.1.55). Catalysed by 2-dehydro-3-deoxyphosphooctonate aldolase (KDO 8-P synthase): Vapar_3444.
3. 3-Deoxy-D-manno-octulosonate 8-phosphate <=> 3-Deoxy-D-manno-octulosonate. 3-Deoxy-D-manno-octulosonate 8-phosphate + H2O <=> 3-Deoxy-D-manno-octulosonate + Orthophosphate (R03350, EC 3.1.3.45). Catalysed by 3-deoxy-D-manno-octulosonate 8-phosphate phosphatase (KDO 8-P phosphatase): Vapar_5293.
4. 3-Deoxy-D-manno-octulosonate <=> CMP-3-deoxy-D-manno-octulosonate. CTP + 3-Deoxy-D-manno-octulosonate <=> Diphosphate + CMP-3-deoxy-D-manno-octulosonate (R03351, EC 2.7.7.38). Catalysed by 3-deoxy-manno-octulosonate cytidylyltransferase (CMP-KDO synthetase): Vapar_2639.

## Reaction sequence 42
1. beta-D-Glucose 6-phosphate <=> D-Glucono-1,5-lactone 6-phosphate. Reaction R02736 (Vapar_1096), as in step 1 of reaction sequence 7.
2. D-Glucono-1,5-lactone 6-phosphate <=> 6-Phospho-D-gluconate. Reaction R02035 (Vapar_1718, Vapar_6187), as in step 2 of reaction sequence 7.
3. 6-Phospho-D-gluconate <=> 2-Dehydro-3-deoxy-6-phospho-D-gluconate. 6-Phospho-D-gluconate <=> 2-Dehydro-3-deoxy-6-phospho-D-gluconate + H2O (R02036, EC 4.2.1.12). Catalysed by phosphogluconate dehydratase: Vapar_3708.
4. 2-Dehydro-3-deoxy-6-phospho-D-gluconate <=> D-Glyceraldehyde 3-phosphate + Pyruvate (R05605, EC 4.1.2.14). Catalysed by 2-dehydro-3-deoxyphosphogluconate aldolase / (4S)-4-hydroxy-2-oxoglutarate aldolase: Vapar_3707.

## Reaction sequence 43
1. Sulfate <=> Adenylyl sulfate. ATP + Sulfate <=> Diphosphate + Adenylyl sulfate (R00529, EC 2.7.7.4). Catalysed by sulfate adenylyltransferase subunit 1: Vapar_2404; sulfate adenylyltransferase subunit 2: Vapar_2405.
2. Adenylyl sulfate <=> 3'-Phosphoadenylyl sulfate. ATP + Adenylyl sulfate <=> ADP + 3'-Phosphoadenylyl sulfate (R00509, EC 2.7.1.25). Catalysed by adenylylsulfate kinase: Vapar_4334.
3. 3'-Phosphoadenylyl sulfate <=> Sulfite. Thioredoxin + 3'-Phosphoadenylyl sulfate <=> Thioredoxin disulfide + Sulfite + Adenosine 3',5'-bisphosphate (R02021, EC 1.8.4.8). Catalysed by phosphoadenosine phosphosulfate reductase: Vapar_2406.

The pathway described above: Metabolic pathways - Variovorax paradoxus S110
KEGG pathway vap01100
